One subsystem of AGORA2 Lactococcus garvieae LG9, a genome-scale metabolic model of Lactococcus garvieae LG9, version 2.01: 18 reactions and 32 genes.
Reactions are grouped by the subsystem they have in other AGORA2 strains.

1. acetate kinase, EC 2.7.2.1
   Acetate + ATP ⇌ Acetyl phosphate + ADP  (cytoplasm)
   Genes: KS5_RS0110385 or WP_003133320.1 or KS5_RS0110390 or WP_003133318.1
   MetaNetX MNXR390

2. phosphotransacetylase, EC 2.3.1.8
   Acetyl-CoA + phosphate ⇌ Acetyl phosphate + CoA  (cytoplasm)
   Genes: pta or KS5_RS0105975
   MetaNetX MNXR4502

3. (R)-Acetoin racemase
   (R)-Acetoin ⇌ (S)-Acetoin  (cytoplasm)
   Genes: rpe or KS5_RS0103325

4. alcohol dehydrogenase (glycerol), EC 1.1.1.1
   D-Glyceraldehyde + H+ + NADH ⇌ Glycerol + NAD+  (cytoplasm)
   Genes: KS5_RS0101820 or WP_035000444.1 or KS5_RS0103865 or WP_003133786.1
   MetaNetX MNXR68334

5. S lactate acetaldehyde lyase formate forming
   L-lactate → Acetaldehyde + Formate  (cytoplasm)
   Genes: KS5_RS0109410

6. acetaldehyde dehydrogenase (acetylating), EC 1.2.1.10
   Acetaldehyde + CoA + NAD+ ⇌ Acetyl-CoA + H+ + NADH  (cytoplasm)
   Genes: KS5_RS0101820
   MetaNetX MNXR353

7. Acetyl-CoA:carbon-dioxide ligase (ADP-forming), EC 6.4.1.2
   Acetyl-CoA + Carboxybiotin-carboxyl-carrier protein → Holocarboxylase (biotin covalent bound to Lys residue of apoC) + Malonyl-CoA  (cytoplasm)
   Genes: KS5_RS0104430 and KS5_RS0104425
   MetaNetX MNXR48676

8. Pyruvate-flavodoxin oxidoreductase (EC 1.2.7.-), EC 1.2.7.1
   Acetyl-CoA + CO2 + Reduced ferredoxin ⇌ CoA + Oxidized ferredoxin + H+ + Pyruvate  (cytoplasm)
   Genes: KS5_RS0107010
   MetaNetX MNXR84837

9. 2-Hydroxyethylenedicarboxylate carboxy-lyase (pyruvate-forming)
   CO2 + Pyruvate ⇌ enol-Oxaloacetate + H+  (cytoplasm)
   Genes: I6G86_RS08320

10. 2-aceto-2-hydroxybutanoate synthase, EC 2.2.1.6
   2-Oxobutanoate + H+ + Pyruvate → (S)-2-Aceto-2-hydroxybutanoate + CO2  (cytoplasm)
   Genes: WP_019291695.1
   MetaNetX MNXR76182

11. pyruvate formate lyase, EC 2.3.1.54
   CoA + Pyruvate → Acetyl-CoA + Formate  (cytoplasm)
   Genes: KS5_RS0106720 or KS5_RS0106610
   MetaNetX MNXR4175

12. pyruvate oxidase, EC 1.2.3.3
   H+ + O2 + phosphate + Pyruvate → Acetyl phosphate + CO2 + Hydrogen peroxide  (cytoplasm)
   Genes: WP_019299299.1 or KS5_RS0103730
   MetaNetX MNXR4372

13. L-Lactate dehydrogenase, irreversible
   2 Ferricytochrome c + L-lactate → 2 Ferrocytochrome C + 2 H+ + Pyruvate  (cytoplasm)
   Genes: I6G86_RS08485 or WP_019299756.1 or KS5_RS0104965 or KS5_RS0107455 or KS5_RS0101420

14. L-Lactate dehydrogenase (ubiquinone), EC 1.1.2.3
   L-lactate + Ubiquinone-8 → Pyruvate + Ubiquinol-8  (cytoplasm)
   Genes: KS5_RS0107455 or KS5_RS0101420 or I6G86_RS08485 or WP_019299756.1 or KS5_RS0104965
   MetaNetX MNXR55668

15. L-Lactate dehydrogenase (menaquinone), EC 1.1.2.3
   L-lactate + Menaquinone 8 → Menaquinol 8 + Pyruvate  (cytoplasm)
   Genes: KS5_RS0107455 or KS5_RS0101420 or I6G86_RS08485 or KS5_RS0104965 or WP_019299756.1
   MetaNetX MNXR69304

16. Pyrophosphate:acetate phosphotransferase
   Acetate + Diphosphate → Acetyl phosphate + phosphate  (cytoplasm)
   Genes: WP_003133660.1 or KS5_RS0101060
   MetaNetX MNXR8294

17. Hydroxyacylglutathione Hydrolase, EC 3.1.2.6
   H2O + (R)-S-lactoylglutathionate(1-) → Reduced glutathione + H+ + D-lactate  (cytoplasm)
   Genes: KS5_RS0106850
   Rhea 25248; KEGG R01736; MetaNetX MNXR100353

18. Lactoylglutathione Lyase, EC 4.4.1.5
   Reduced glutathione + methylglyoxal → (R)-S-lactoylglutathionate(1-)  (cytoplasm)
   Genes: gloA or KS5_RS0110355
   Rhea 19072; KEGG R02530; MetaNetX MNXR100355

Genes: I6G86_RS08320, KS5_RS0101820, KS5_RS0104430, KS5_RS0104425, WP_019291695.1, KS5_RS0110385, WP_003133320.1, KS5_RS0110390, WP_003133318.1, rpe, KS5_RS0103325, WP_035000444.1, KS5_RS0103865, WP_003133786.1, KS5_RS0106850, KS5_RS0109410, gloA, KS5_RS0110355, I6G86_RS08485, WP_019299756.1, KS5_RS0104965, KS5_RS0107455, KS5_RS0101420, KS5_RS0106720, KS5_RS0106610, KS5_RS0107010, WP_003133660.1, KS5_RS0101060, pta, KS5_RS0105975, WP_019299299.1, KS5_RS0103730

Subsystem: Pyruvate metabolism